EMBL GEMs Anaerobiospirillum succiniciproducens DSM 6400: Pentose phosphate pathway
Organism: Anaerobiospirillum succiniciproducens DSM 6400
8 reactions and 7 genes.
The model file names no subsystems; reactions are grouped by the subsystem or pathway that their identifiers have in BiGG, VMH, KEGG or MetaCyc, so a group may be only a fragment of its pathway.

1. 2-dehydro-3-deoxy-phosphogluconate aldolase (EDA), EC 4.1.2.55
   2-Dehydro-3-deoxy-D-gluconate 6-phosphate → Glyceraldehyde 3-phosphate + Pyruvate  (cytosol)
   Genes: WP_052338958.1

2. Transaldolase (TALA), EC 2.2.1.2
   Glyceraldehyde 3-phosphate + Sedoheptulose 7-phosphate ⇌ D-Erythrose 4-phosphate + D-Fructose 6-phosphate  (cytosol)
   Genes: fsa

3. Sedoheptulose 1,7-bisphosphate D-glyceraldehyde-3-phosphate-lyase (FBA3), EC 4.1.2.13
   Sedoheptulose 1,7-bisphosphate ⇌ Dihydroxyacetone phosphate + D-Erythrose 4-phosphate  (cytosol)
   Genes: WP_027939556.1

4. Transketolase (TKT2), EC 2.2.1.1
   D-Erythrose 4-phosphate + D-Xylulose 5-phosphate ⇌ D-Fructose 6-phosphate + Glyceraldehyde 3-phosphate  (cytosol)
   Genes: tkt

5. Transketolase (TKT1), EC 2.2.1.1
   Alpha-D-Ribose 5-phosphate + D-Xylulose 5-phosphate ⇌ Glyceraldehyde 3-phosphate + Sedoheptulose 7-phosphate  (cytosol)
   Genes: tkt

6. Phosphofructokinase (s7p) (PFK_3), EC 2.7.1.11
   ATP + Sedoheptulose 7-phosphate → ADP + H+ + Sedoheptulose 1,7-bisphosphate  (cytosol)
   Genes: pfkA

7. Ribose-5-phosphate isomerase (RPI), EC 5.3.1.6
   Alpha-D-Ribose 5-phosphate ⇌ D-Ribulose 5-phosphate  (cytosol)
   Genes: rpiA

8. Ribulose 5-phosphate 3-epimerase (RPE), EC 5.1.3.1
   D-Ribulose 5-phosphate ⇌ D-Xylulose 5-phosphate  (cytosol)
   Genes: rpe